Valine, leucine and isoleucine degradation in Metamycoplasma hominis ATCC 27545
Subsystem of 1267000.5 (emmamglass/PATHGENN), a genome-scale metabolic model of Metamycoplasma hominis ATCC 27545. It holds 5 reactions and 1 gene.
The model file names no subsystems; reactions are grouped by the subsystem or pathway that their identifiers have in BiGG, VMH, KEGG or MetaCyc, so a group may be only a fragment of its pathway.
Gene identifiers with a prefix, such as dex:HWD60_13890, appear to be sequence matches in KEGG and can belong to other species.

- Methacrylyl-CoA + H2O ⇌ (S)-3-Hydroxyisobutyryl-CoA in the cytosol. (S)-3-Hydroxyisobutyryl-CoA hydro-lyase (EC 4.2.1.17), encoded by dex:HWD60_13890.
- 2-methyl-3-hydroxy-butyryl-CoA ⇌ Tiglyl-CoA + H2O in the cytosol. Unsaturated Acyl-Coa Hydratase (EC 4.2.1.17), encoded by dex:HWD60_13890.
- Isovaleryl-CoA + FAD ⇌ Dimethylacryloyl-CoA + FADH2 in the cytosol. 3-Methylbutanoyl-CoA:(acceptor) 2,3-oxidoreductase (EC 1.3.8.4, 1.3.99.10, 1.3.99.3), no gene assigned.
- Dimethylacryloyl-CoA + H2O ⇌ 3-Hydroxyisovaleryl-CoA in the cytosol. Enoyl-Coa Hydratase, 3-Hydroxyisovaleryl-Coa Forming (EC 4.2.1.17), encoded by dex:HWD60_13890.
- L-Leucine + H2O + NAD ⇌ 4MOP + NADH + NH3 + H+ in the cytosol. L-leucine:NAD+ oxidoreductase(deaminating) (EC 1.4.1.9), no gene assigned.